De Novo Triacylglycerol Biosynthesis TG(22:2(13Z,16Z)/22:4(7Z,10Z,13Z,16Z)/24:1(15Z)) (SMP0092353, PW093374)

Organism: Rattus norvegicus
Category: Metabolic

Summary
A triglyceride (TG, triacylglycerol, TAG, or triacylglyceride) is an ester derived from glycerol and three fatty acids. Triglycerides are the main constituents of body fat in humans and other animals, as well as vegetable fat. They are also present in the blood to enable the bidirectional transference of adipose fat and blood glucose from the liver, and are a major component of human skin oils (Wikipedia). De novo biosynthesis of triglycerides is also known as the phosphatidic acid pathway, and it is mainly associated with the liver and adipose tissue. All membrane-localized enzymes are coloured dark green in the image. First, dihydroxyacetone phosphate (or glycerone phosphate) from glycolysis is used by the cytosolic enzyme glycerol-3-phosphate dehydrogenase [NAD(+)] to synthesize sn-glycerol 3-phosphate. Second, the mitochondrial outer membrane enzyme glycerol-3-phosphate acyltransferase esterifies an acyl-group to the sn-1 position of sn-glycerol 3-phosphate to form 1-acyl-sn-glycerol 3-phosphate (lysophosphatidic acid or LPA). The next three steps are localized to the endoplasmic reticulum membrane. The enzyme 1-acyl-sn-glycerol-3-phosphate acyltransferase converts LPA into phosphatidic acid (1,2-diacyl-sn-glycerol 3-phosphate) by esterifying an acyl-group to the sn-2 position of the glycerol backbone. Next, magnesium-dependent phosphatidate phosphatase catalyzes the conversion of phosphatidic acid into diacylglycerol. Last, the enzyme diacylglycerol O-acyltransferase synthesizes triacylglycerol from diacylglycerol and a fatty acyl-CoA.

Reactions
1. NADH + Dihydroxyacetone phosphate + Hydrogen Ion => NAD + Glycerol 3-phosphate; catalysed by Glycerol-3-phosphate dehydrogenase [NAD(+)], cytoplasmic (Gpd1l)
2. Docosadienoyl-CoA + Glycerol 3-phosphate => Coenzyme A + LPA(22:2(13Z,16Z)/0:0); catalysed by Glycerol-3-phosphate acyltransferase 2, mitochondrial (Gpat2)
3. Transport: LPA(22:2(13Z,16Z)/0:0) [Mitochondrial Outer Membrane] => LPA(22:2(13Z,16Z)/0:0) [Endoplasmic Reticulum Membrane]
4. LPA(22:2(13Z,16Z)/0:0) + Adrenoyl-CoA => Coenzyme A + PA(22:2(13Z,16Z)/22:4(7Z,10Z,13Z,16Z)); catalysed by 1-acylglycerol-3-phosphate O-acyltransferase 1
5. Water + PA(22:2(13Z,16Z)/22:4(7Z,10Z,13Z,16Z)) => DG(22:2(13Z,16Z)/22:4(7Z,10Z,13Z,16Z)/0:0) + Phosphate; catalysed by Lipin 2
6. Nervonoyl-CoA + DG(22:2(13Z,16Z)/22:4(7Z,10Z,13Z,16Z)/0:0) => Coenzyme A + TG(22:2(13Z,16Z)/22:4(7Z,10Z,13Z,16Z)/24:1(15Z)); catalysed by Diacylglycerol O-acyltransferase (Dgat1)

Linked pathways
Glycolysis via Dihydroxyacetone phosphate

Proteins
Glycerol-3-phosphate dehydrogenase [NAD(+)] (Gpd1l, D3ZAP9); Glycerol-3-phosphate acyltransferase 2, mitochondrial (Gpat2, D3ZI76); 1-acylglycerol-3-phosphate O-acyltransferase 1; Lipin 2; Diacylglycerol O-acyltransferase 1 (Dgat1, Q9ERM3)

Metabolites
Adrenoyl-CoA; Coenzyme A; DG(22:2(13Z,16Z)/22:4(7Z,10Z,13Z,16Z)/0:0); Dihydroxyacetone phosphate; Docosadienoyl-CoA; Glycerol 3-phosphate; Hydrogen Ion; LPA(22:2(13Z,16Z)/0:0); NAD; NADH; Nervonoyl-CoA; PA(22:2(13Z,16Z)/22:4(7Z,10Z,13Z,16Z)); Phosphate; TG(22:2(13Z,16Z)/22:4(7Z,10Z,13Z,16Z)/24:1(15Z)); Water